Folate biosynthesis in Pseudothermotoga lettingae TMO
Subsystem of KBase model GCF_000017865.1, a genome-scale metabolic model of Pseudothermotoga lettingae TMO. It holds 13 reactions and 7 genes.
The model file names no subsystems; reactions are grouped by the subsystem or pathway that their identifiers have in BiGG, VMH, KEGG or MetaCyc, so a group may be only a fragment of its pathway.

reaction | equation | compartment | EC | gene rule | PMID
5,6,7,8-tetrahydrobiopterin:NAD+ oxidoreductase | NADH + H+ + Dihydrobiopterin ⇌ NAD + Tetrahydrobiopterin | cytosol | 1.5.1.34, 1.6.99.7 | TLET_RS08890 | -
5,6,7,8-tetrahydrobiopterin:NADP+ oxidoreductase | NADPH + H+ + Dihydrobiopterin ⇌ NADP + Tetrahydrobiopterin | cytosol | 1.5.1.34 | TLET_RS08890 | -
GTP 8,9-hydrolase | H2O + GTP → Formamidopyrimidine nucleoside triphosphate | cytosol | 3.5.4.16 | TLET_RS08415 | -
formamidopyrimidine nucleoside triphosphate amidohydrolase | H2O + Formamidopyrimidine nucleoside triphosphate ⇌ Formate + H+ + 2,5-Diaminopyrimidine nucleoside triphosphate | cytosol | 3.5.4.16 | TLET_RS08415 | -
2,5-Diaminopyrimidine nucleoside triphosphate mutase | 2,5-Diaminopyrimidine nucleoside triphosphate ⇌ 2,5-Diamino-6-(5'-triphosphoryl-3',4'-trihydroxy-2'-oxopentyl)- amino-4-oxopyrimidine | cytosol | 3.5.4.16 | TLET_RS08415 | -
2-Amino-4-hydroxy-6-(erythro-1,2,3-trihydroxypropyl) dihydropteridine triphosphate hydrolase | 2,5-Diamino-6-(5'-triphosphoryl-3',4'-trihydroxy-2'-oxopentyl)- amino-4-oxopyrimidine → H2O + 7,8-Dihydroneopterin 3'-triphosphate | cytosol | 3.5.4.16 | TLET_RS08415 | -
2-Amino-4-hydroxy-6-(erythro-1,2,3-trihydroxypropyl) dihydropteridine triphosphate phosphohydrolase (alkaline optimum) | 3 H2O + 7,8-Dihydroneopterin 3'-triphosphate → 3 Phosphate + 3 H+ + Dihydroneopterin | cytosol | 3.1.3.1 | TLET_RS08140 and TLET_RS00735 | -
2-amino-4-hydroxy-6-(D-erythro-1,2,3-trihydroxypropyl)-7,8-dihydropteridine glycolaldehyde-lyase | Dihydroneopterin → Glycolaldehyde + 6-hydroxymethyl dihydropterin | cytosol | 4.1.2.25 | - | -
ATP:2-amino-4-hydroxy-6-hydroxymethyl-7,8-dihydropteridine 6'-pyrophosphotransferase | ATP + 6-hydroxymethyl dihydropterin ⇌ AMP + H+ + 2-Amino-4-hydroxy-6-hydroxymethyl-7-8-dihydropteridinediphosphate | cytosol | 2.7.6.3 | TLET_RS01365 | -
2-amino-4-hydroxy-6-hydroxymethyl-7,8-dihydropteridine-diphosphate:4-aminobenzoate 2-amino-4-hydroxydihydropteridine-6-methenyltransferase | ABEE + 2-Amino-4-hydroxy-6-hydroxymethyl-7-8-dihydropteridinediphosphate → PPi + H+ + Dihydropteroate | cytosol | 2.5.1.15 | TLET_RS04610 | -
2-amino-4-hydroxy-6-hydroxymethyl-7,8-dihydropteridine:4-aminobenzoate 2-amino-4-hydroxydihydropteridine-6-methenyltransferase | ABEE + 6-hydroxymethyl dihydropterin ⇌ H2O + Dihydropteroate | cytosol | 2.5.1.15 | TLET_RS04610 | -
7,8-dihydropteroate:L-glutamate ligase (ADP-forming) | ATP + L-Glutamate + Dihydropteroate → ADP + Phosphate + H+ + Dihydrofolate | cytosol | 6.3.2.12, 6.3.2.17 | TLET_RS10205 | -
Tetrahydrofolate:L-glutamate gamma-ligase (ADP-forming) | ATP + L-Glutamate + Tetrahydrofolate → ADP + Phosphate + H+ + THF-L-glutamate | cytosol | 6.3.2.17 | TLET_RS10205 | -